One subsystem of SRR9205796.asm1 (Gibbons-Lab/2021_microbiome_course_data), a genome-scale metabolic model of an organism or community that the file does not name: 223 reactions and 82 genes (part 2 of 2).
The model file names no subsystems; reactions are grouped by the subsystem or pathway that their identifiers have in BiGG, VMH, KEGG or MetaCyc, so a group may be only a fragment of its pathway.

123. Phosphatidate transport via ABC system (n-C14:1, periplasm)
   ATP [cytosol] + H2O [cytosol] + 1,2-ditetradec-7-enoyl-sn-glycerol 3-phosphate [cytosol] -> ADP [cytosol] + H+ [cytosol] + 1,2-ditetradec-7-enoyl-sn-glycerol 3-phosphate [periplasm] + Phosphate [cytosol]
   Genes: k141_98_28

124. Phosphatidate transport via ABC system (n-C16:0, periplasm)
   ATP [cytosol] + H2O [cytosol] + 1,2-dihexadecanoyl-sn-glycerol 3-phosphate [cytosol] -> ADP [cytosol] + H+ [cytosol] + 1,2-dihexadecanoyl-sn-glycerol 3-phosphate [periplasm] + Phosphate [cytosol]
   Genes: k141_98_28

125. Phosphatidate transport via ABC system (n-C16:1, periplasm)
   ATP [cytosol] + H2O [cytosol] + 1,2-dihexadec-9-enoyl-sn-glycerol 3-phosphate [cytosol] -> ADP [cytosol] + H+ [cytosol] + 1,2-dihexadec-9-enoyl-sn-glycerol 3-phosphate [periplasm] + Phosphate [cytosol]
   Genes: k141_98_28

126. Phosphatidate transport via ABC system (n-C18:0, periplasm)
   ATP [cytosol] + H2O [cytosol] + 1,2-dioctadecanoyl-sn-glycerol 3-phosphate [cytosol] -> ADP [cytosol] + H+ [cytosol] + 1,2-dioctadecanoyl-sn-glycerol 3-phosphate [periplasm] + Phosphate [cytosol]
   Genes: k141_98_28

127. Phosphatidate transport via ABC system (n-C18:1, periplasm)
   ATP [cytosol] + H2O [cytosol] + 1,2-dioctadec-11-enoyl-sn-glycerol 3-phosphate [cytosol] -> ADP [cytosol] + H+ [cytosol] + 1,2-dioctadec-11-enoyl-sn-glycerol 3-phosphate [periplasm] + Phosphate [cytosol]
   Genes: k141_98_28

128. Phosphatidylethanolamine transport via ABC system (n-C12:0, periplasm)
   ATP [cytosol] + H2O [cytosol] + Phosphatidylethanolamine (didodecanoyl, n-C12:0) [cytosol] -> ADP [cytosol] + H+ [cytosol] + Phosphatidylethanolamine (didodecanoyl, n-C12:0) [periplasm] + Phosphate [cytosol]
   Genes: k141_98_28

129. Phosphatidylethanolamine transport via ABC system (n-C14:0, periplasm)
   ATP [cytosol] + H2O [cytosol] + Phosphatidylethanolamine (ditetradecanoyl, n-C14:0) [cytosol] -> ADP [cytosol] + H+ [cytosol] + Phosphatidylethanolamine (ditetradecanoyl, n-C14:0) [periplasm] + Phosphate [cytosol]
   Genes: k141_98_28

130. Phosphatidylethanolamine transport via ABC system (n-C14:1, periplasm)
   ATP [cytosol] + H2O [cytosol] + Phosphatidylethanolamine (ditetradec-7-enoyl, n-C14:1) [cytosol] -> ADP [cytosol] + H+ [cytosol] + Phosphatidylethanolamine (ditetradec-7-enoyl, n-C14:1) [periplasm] + Phosphate [cytosol]
   Genes: k141_98_28

131. Phosphatidylethanolamine transport via ABC system (n-C16:0, periplasm)
   ATP [cytosol] + H2O [cytosol] + Phosphatidylethanolamine (dihexadecanoyl, n-C16:0) [cytosol] -> ADP [cytosol] + H+ [cytosol] + Phosphatidylethanolamine (dihexadecanoyl, n-C16:0) [periplasm] + Phosphate [cytosol]
   Genes: k141_98_28

132. Phosphatidylethanolamine transport via ABC system (n-C16:1, periplasm)
   ATP [cytosol] + H2O [cytosol] + Phosphatidylethanolamine (dihexadec-9enoyl, n-C16:1) [cytosol] -> ADP [cytosol] + H+ [cytosol] + Phosphatidylethanolamine (dihexadec-9enoyl, n-C16:1) [periplasm] + Phosphate [cytosol]
   Genes: k141_98_28

133. Phosphatidylethanolamine transport via ABC system (n-C18:0, periplasm)
   ATP [cytosol] + H2O [cytosol] + Phosphatidylethanolamine (dioctadecanoyl, n-C18:0) [cytosol] -> ADP [cytosol] + H+ [cytosol] + Phosphatidylethanolamine (dioctadecanoyl, n-C18:0) [periplasm] + Phosphate [cytosol]
   Genes: k141_98_28

134. Phosphatidylethanolamine transport via ABC system (n-C18:1, periplasm)
   ATP [cytosol] + H2O [cytosol] + Phosphatidylethanolamine (dioctadec-11-enoyl, n-C18:1) [cytosol] -> ADP [cytosol] + H+ [cytosol] + Phosphatidylethanolamine (dioctadec-11-enoyl, n-C18:1) [periplasm] + Phosphate [cytosol]
   Genes: k141_98_28

135. Phosphatidylglycerol transport via ABC system (n-C12:0, periplasm)
   ATP [cytosol] + H2O [cytosol] + Phosphatidylglycerol (didodecanoyl, n-C12:0) [cytosol] -> ADP [cytosol] + H+ [cytosol] + Phosphatidylglycerol (didodecanoyl, n-C12:0) [periplasm] + Phosphate [cytosol]
   Genes: k141_98_28

136. Phosphatidylglycerol transport via ABC system (n-C14:0, periplasm)
   ATP [cytosol] + H2O [cytosol] + Phosphatidylglycerol (ditetradecanoyl, n-C14:0) [cytosol] -> ADP [cytosol] + H+ [cytosol] + Phosphatidylglycerol (ditetradecanoyl, n-C14:0) [periplasm] + Phosphate [cytosol]
   Genes: k141_98_28

137. Phosphatidylglycerol transport via ABC system (n-C14:1, periplasm)
   ATP [cytosol] + H2O [cytosol] + Phosphatidylglycerol (ditetradec-7-enoyl, n-C14:1) [cytosol] -> ADP [cytosol] + H+ [cytosol] + Phosphatidylglycerol (ditetradec-7-enoyl, n-C14:1) [periplasm] + Phosphate [cytosol]
   Genes: k141_98_28

138. Phosphatidylglycerol transport via ABC system (n-C16:0, periplasm)
   ATP [cytosol] + H2O [cytosol] + Phosphatidylglycerol (dihexadecanoyl, n-C16:0) [cytosol] -> ADP [cytosol] + H+ [cytosol] + Phosphatidylglycerol (dihexadecanoyl, n-C16:0) [periplasm] + Phosphate [cytosol]
   Genes: k141_98_28

139. Phosphatidylglycerol transport via ABC system (n-C16:1, periplasm)
   ATP [cytosol] + H2O [cytosol] + Phosphatidylglycerol (dihexadec-9-enoyl, n-C16:1) [cytosol] -> ADP [cytosol] + H+ [cytosol] + Phosphatidylglycerol (dihexadec-9-enoyl, n-C16:1) [periplasm] + Phosphate [cytosol]
   Genes: k141_98_28

140. Phosphatidylglycerol transport via ABC system (n-C18:0, periplasm)
   ATP [cytosol] + H2O [cytosol] + Phosphatidylglycerol (dioctadecanoyl, n-C18:0) [cytosol] -> ADP [cytosol] + H+ [cytosol] + Phosphatidylglycerol (dioctadecanoyl, n-C18:0) [periplasm] + Phosphate [cytosol]
   Genes: k141_98_28

141. Phosphatidylglycerol transport via ABC system (n-C18:1, periplasm)
   ATP [cytosol] + H2O [cytosol] + Phosphatidylglycerol (dioctadec-11-enoyl, n-C18:1) [cytosol] -> ADP [cytosol] + H+ [cytosol] + Phosphatidylglycerol (dioctadec-11-enoyl, n-C18:1) [periplasm] + Phosphate [cytosol]
   Genes: k141_98_28

142. Phosphatidylglycerophosphate transport via ABC system (n-C12:0, periplasm)
   ATP [cytosol] + H2O [cytosol] + Phosphatidylglycerophosphate (didodecanoyl, n-C12:0) [cytosol] -> ADP [cytosol] + H+ [cytosol] + Phosphatidylglycerophosphate (didodecanoyl, n-C12:0) [periplasm] + Phosphate [cytosol]
   Genes: k141_98_28

143. Phosphatidylglycerophosphate transport via ABC system (n-C14:0, periplasm)
   ATP [cytosol] + H2O [cytosol] + Phosphatidylglycerophosphate (ditetradecanoyl, n-C14:0) [cytosol] -> ADP [cytosol] + H+ [cytosol] + Phosphatidylglycerophosphate (ditetradecanoyl, n-C14:0) [periplasm] + Phosphate [cytosol]
   Genes: k141_98_28

144. Phosphatidylglycerophosphate transport via ABC system (n-C14:1, periplasm)
   ATP [cytosol] + H2O [cytosol] + Phosphatidylglycerophosphate (ditetradec-7-enoyl, n-C14:1) [cytosol] -> ADP [cytosol] + H+ [cytosol] + Phosphatidylglycerophosphate (ditetradec-7-enoyl, n-C14:1) [periplasm] + Phosphate [cytosol]
   Genes: k141_98_28

145. Phosphatidylglycerophosphate transport via ABC system (n-C16:0, periplasm)
   ATP [cytosol] + H2O [cytosol] + Phosphatidylglycerophosphate (dihexadecanoyl, n-C16:0) [cytosol] -> ADP [cytosol] + H+ [cytosol] + Phosphatidylglycerophosphate (dihexadecanoyl, n-C16:0) [periplasm] + Phosphate [cytosol]
   Genes: k141_98_28

146. Phosphatidylglycerophosphate transport via ABC system (n-C16:1, periplasm)
   ATP [cytosol] + H2O [cytosol] + Phosphatidylglycerophosphate (dihexadec-9-enoyl, n-C16:1) [cytosol] -> ADP [cytosol] + H+ [cytosol] + Phosphatidylglycerophosphate (dihexadec-9-enoyl, n-C16:1) [periplasm] + Phosphate [cytosol]
   Genes: k141_98_28

147. Phosphatidylglycerophosphate transport via ABC system (n-C18:0, periplasm)
   ATP [cytosol] + H2O [cytosol] + Phosphatidylglycerophosphate (dioctadecanoyl, n-C18:0) [cytosol] -> ADP [cytosol] + H+ [cytosol] + Phosphatidylglycerophosphate (dioctadecanoyl, n-C18:0) [periplasm] + Phosphate [cytosol]
   Genes: k141_98_28

148. Phosphatidylglycerophosphate transport via ABC system (n-C18:1, periplasm)
   ATP [cytosol] + H2O [cytosol] + Phosphatidylglycerophosphate (dioctadec-11-enoyl, n-C18:1) [cytosol] -> ADP [cytosol] + H+ [cytosol] + Phosphatidylglycerophosphate (dioctadec-11-enoyl, n-C18:1) [periplasm] + Phosphate [cytosol]
   Genes: k141_98_28

149. Phosphate transport in via three Na+ symporter (periplasm)
   3 Sodium [periplasm] + Phosphate [periplasm] -> 3 Sodium [cytosol] + Phosphate [cytosol]
   Genes: k141_21_13

150. Inorganic diphosphatase (one proton translocation) (periplasm), EC 3.6.1.1
   H2O [cytosol] + Diphosphate [cytosol] -> H+ [periplasm] + 2 Phosphate [cytosol]
   Genes: k141_98_2

151. L-Prolinylglycine (Pro-Gly) transport via ABC system (periplasm)
   ATP [cytosol] + H2O [cytosol] + L-Prolinylglycine [periplasm] -> ADP [cytosol] + H+ [cytosol] + Phosphate [cytosol] + L-Prolinylglycine [cytosol]
   Genes: k141_47_139

152. L-proline transport via ABC system (periplasm)
   ATP [cytosol] + H2O [cytosol] + L-Proline [periplasm] -> ADP [cytosol] + H+ [cytosol] + Phosphate [cytosol] + L-Proline [cytosol]
   Genes: k141_29_5 or k141_41_56 or k141_67_33 or (k141_29_5 and k141_29_6) or (k141_29_5 and k141_29_6 and k141_29_7)

153. Putrescine transport via ABC system (periplasm), EC 3.6.3.31
   ATP [cytosol] + H2O [cytosol] + Putrescine [periplasm] -> ADP [cytosol] + H+ [cytosol] + Phosphate [cytosol] + Putrescine [cytosol]
   Genes: k141_4_6 or (k141_126_32 and k141_4_4) or (k141_4_4 and k141_4_6) or (k141_4_5 and k141_4_6) or (k141_126_32 and k141_4_4 and k141_4_5) or (k141_4_4 and k141_4_5 and k141_4_6) or (k141_4_4 and k141_4_5 and k141_79_15)

154. P methyltoluene passive diffusion
   P-methyltoluene [periplasm] -> P-methyltoluene [cytosol]

155. R 3 Hydroxyphenyl acid transport diffusion C100   periplasm
   3 Hydroxy 10 phenyldecanoic acid [periplasm] <-> 3 Hydroxy 10 phenyldecanoic acid [cytosol]

156. R 3 Hydroxyphenyl acid transport diffusion C50   periplasm
   3 Hydroxy 5 phenylpentanoic acic [periplasm] <-> 3 Hydroxy 5 phenylpentanoic acic [cytosol]

157. R 3 Hydroxyphenyl acid transport diffusion C60   periplasm
   3 Hydroxy 6 phenylhexanoic acid [periplasm] <-> 3 Hydroxy 6 phenylhexanoic acid [cytosol]

158. R 3 Hydroxyphenyl acid transport diffusion C70   periplasm
   3 Hydroxy 7 phenylheptanoic acid [periplasm] <-> 3 Hydroxy 7 phenylheptanoic acid [cytosol]

159. R 3 Hydroxyphenyl acid transport diffusion C80   periplasm
   3 Hydroxy 8 phenyloctanoic acid [periplasm] <-> 3 Hydroxy 8 phenyloctanoic acid [cytosol]

160. R 3 Hydroxyphenyl acid transport diffusion C90   periplasm
   3 Hydroxy 9 phenylnonanoic acid [periplasm] <-> 3 Hydroxy 9 phenylnonanoic acid [cytosol]

161. D-ribose transport via ABC system (periplasm), EC 3.6.3.17
   ATP [cytosol] + H2O [cytosol] + D-Ribose [periplasm] -> ADP [cytosol] + H+ [cytosol] + Phosphate [cytosol] + D-Ribose [cytosol]
   Genes: k141_124_201 or k141_39_27 or k141_98_7

162. L-rhamnose transport via proton symport (periplasm)
   H+ [periplasm] + L-Rhamnose [periplasm] -> H+ [cytosol] + L-Rhamnose [cytosol]
   Genes: k141_1_212

163. Salmochelin S4 transport via ABC system periplasm
   ATP [cytosol] + H2O [cytosol] + Salmochelin-S4 [cytosol] -> ADP [cytosol] + H+ [cytosol] + Phosphate [cytosol] + Salmochelin-S4 [periplasm]
   Genes: k141_98_28

164. Sulfite transport via ABC system (periplasm)
   ATP [cytosol] + H2O [cytosol] + Sulfite [periplasm] -> ADP [cytosol] + H+ [cytosol] + Phosphate [cytosol] + Sulfite [cytosol]
   Genes: k141_38_8

165. Sulfate transport via sodium symport
   Sodium [periplasm] + Sulfate [periplasm] -> Sodium [cytosol] + Sulfate [cytosol]
   Genes: k141_39_3

166. Sucrose transport via PEP:Pyr  (periplasm)
   Phosphoenolpyruvate [cytosol] + Sucrose [periplasm] -> Pyruvate [cytosol] + Sucrose 6-phosphate [cytosol]
   Genes: k141_70_42

167. D-tartrate transport via proton symport (3 H) (periplasm)
   3 H+ [periplasm] + D-tartrate [periplasm] -> 3 H+ [cytosol] + D-tartrate [cytosol]
   Genes: k141_75_7

168. Thymidine transport in via proton symport (periplasm)
   H+ [periplasm] + Thymidine [periplasm] -> H+ [cytosol] + Thymidine [cytosol]
   Genes: k141_127_55

169. L-threonine transport via ABC system (periplasm)
   ATP [cytosol] + H2O [cytosol] + L-Threonine [periplasm] -> ADP [cytosol] + H+ [cytosol] + Phosphate [cytosol] + L-Threonine [cytosol]
   Genes: k141_38_6 or (k141_38_6 and k141_39_27)

170. Trinitrotoluene transport via diffusion  periplasm to cytosol  irreversible
   2 4 6 Trinitrotoluene [periplasm] -> 2 4 6 Trinitrotoluene [cytosol]

171. Toluene transport via diffusion
   Toluene [periplasm] -> Toluene [cytosol]

172. Trehalose transport via PEP:Pyr PTS (periplasm), EC 2.7.1.69
   Phosphoenolpyruvate [cytosol] + Trehalose [periplasm] -> Pyruvate [cytosol] + Alpha,alpha'-Trehalose 6-phosphate [cytosol]
   Genes: k141_70_42

173. Tetracycline transport
   H+ [periplasm] + Tetracycline [periplasm] -> H+ [cytosol] + Tetracycline [cytosol]

174. Uric acid transporter
   H+ [periplasm] + Urate [periplasm] -> H+ [cytosol] + Urate [cytosol]
   Genes: k141_22_42

175. Uracil transport in via proton symport (periplasm)
   H+ [periplasm] + Uracil [periplasm] -> H+ [cytosol] + Uracil [cytosol]
   Genes: k141_22_42 or k141_99_121

176. Urea transport via facilitate diffusion (periplasm)
   Urea [periplasm] <-> Urea [cytosol]
   Genes: k141_57_166

177. Uridine transport in via proton symport (periplasm)
   H+ [periplasm] + Uridine [periplasm] -> H+ [cytosol] + Uridine [cytosol]
   Genes: k141_127_55

178. L-valine transport via ABC system (periplasm)
   ATP [cytosol] + H2O [cytosol] + L-Valine [periplasm] -> ADP [cytosol] + H+ [cytosol] + Phosphate [cytosol] + L-Valine [cytosol]
   Genes: k141_38_6 or k141_41_56 or (k141_38_6 and k141_39_27) or (k141_38_6 and k141_67_33)

179. Xanthine transport in via proton symport (periplasm)
   H+ [periplasm] + Xanthine [periplasm] -> H+ [cytosol] + Xanthine [cytosol]
   Genes: k141_22_42 or k141_99_121

180. Xanthosine transport via proton symport (periplasm)
   H+ [periplasm] + Xanthosine [periplasm] -> H+ [cytosol] + Xanthosine [cytosol]
   Genes: k141_127_55

181. D-xylose transport in via proton symport (periplasm)
   H+ [periplasm] + D-Xylose [periplasm] -> H+ [cytosol] + D-Xylose [cytosol]
   Genes: k141_127_119 or k141_47_437

182. 4-hydroxybenzoate transport out via antiporter
   4-Hydroxybenzoate [cytosol] + H+ [periplasm] -> 4-Hydroxybenzoate [periplasm] + H+ [cytosol]
   Genes: k141_30_5

183. UHBZ1t LPAREN pp RPAREN
   4-Hydroxybenzoate [periplasm] + H+ [periplasm] -> 4-Hydroxybenzoate [cytosol] + H+ [cytosol]

184. Autoinducer-2 ABC transporter
   ATP [cytosol] + H2O [cytosol] + (2R,4S)-2-methyl-2,3,3,4-tetrahydroxytetrahydrofuran [periplasm] -> ADP [cytosol] + H+ [cytosol] + (2R,4S)-2-methyl-2,3,3,4-tetrahydroxytetrahydrofuran [cytosol] + Phosphate [cytosol]
   Genes: k141_39_27

185. Quorum signal AI-2 exporter
   (2R,4S)-2-methyl-2,3,3,4-tetrahydroxytetrahydrofuran [cytosol] -> (2R,4S)-2-methyl-2,3,3,4-tetrahydroxytetrahydrofuran [periplasm]

186. L-arabinose transport via ABC system (periplasm), EC 3.6.3.17
   L-Arabinose [periplasm] + ATP [cytosol] + H2O [cytosol] -> ADP [cytosol] + L-Arabinose [cytosol] + H+ [cytosol] + Phosphate [cytosol]
   Genes: k141_124_201 or k141_36_182

187. L-arabinose transport via proton antiport (periplasm)
   L-Arabinose [cytosol] + H+ [periplasm] -> L-Arabinose [periplasm] + H+ [cytosol]
   Genes: k141_94_28

188. L-arabinose transport via proton symport (periplasm)
   L-Arabinose [periplasm] + H+ [periplasm] -> L-Arabinose [cytosol] + H+ [cytosol]
   Genes: k141_96_94

189. Arsenate reversible transport via symport (periplasm)
   Arsenate [periplasm] + H+ [periplasm] -> Arsenate [cytosol] + H+ [cytosol]
   Genes: k141_113_34

190. Arsenate transporter via sodium antiport (periplasm)
   Arsenate [cytosol] + Sodium [periplasm] -> Arsenate [periplasm] + Sodium [cytosol]
   Genes: k141_47_428

191. Cadmium (Cd+2) transport out via proton antiport (periplasm)
   Cadmium [cytosol] + H+ [periplasm] + Potassium [periplasm] -> Cadmium [periplasm] + H+ [cytosol] + Potassium [cytosol]
   Genes: k141_38_135 or (k141_124_205 and k141_99_127)

192. Ammonium transport out via K+ antiport (periplasm)
   Potassium [cytosol] + Ammonium [periplasm] -> Potassium [periplasm] + Ammonium [cytosol]
   Genes: k141_39_8

193. Cobalt transport out via proton antiporter (periplasm)
   Co2+ [cytosol] + H+ [periplasm] + Potassium [periplasm] -> Co2+ [periplasm] + H+ [cytosol] + Potassium [cytosol]
   Genes: k141_38_135 or (k141_124_205 and k141_99_127)

194. Iron(II) transport out via antiport (periplasm)
   Fe2+ [cytosol] + H+ [periplasm] + Potassium [periplasm] -> Fe2+ [periplasm] + H+ [cytosol] + Potassium [cytosol]
   Genes: k141_38_135 or (k141_124_205 and k141_99_127)

195. Iron (II) transport via ABC system (GTP) (periplasm)
   Fe2+ [periplasm] + GTP [cytosol] + H2O [cytosol] -> Fe2+ [cytosol] + GDP [cytosol] + H+ [cytosol] + Phosphate [cytosol]
   Genes: k141_97_10

196. H+/K+ gastric/non-gastric P-ATPase and ABC ATPase (periplasm), EC 3.6.3.10, 3.6.3.12
   ATP [cytosol] + H2O [cytosol] + Potassium [periplasm] -> ADP [cytosol] + H+ [periplasm] + Potassium [cytosol] + Phosphate [cytosol]
   Genes: k141_53_1 and k141_53_2 and k141_53_3

197. Nickel transport out via antiport (periplasm)
   H+ [periplasm] + Potassium [periplasm] + Nickel [cytosol] -> H+ [cytosol] + Potassium [cytosol] + Nickel [periplasm]
   Genes: k141_38_135 or (k141_124_205 and k141_99_127)

198. Zinc transport out via antiport (periplasm)
   H+ [periplasm] + Potassium [periplasm] + Zinc [cytosol] -> H+ [cytosol] + Potassium [cytosol] + Zinc [periplasm]
   Genes: k141_38_135 or (k141_124_205 and k141_99_127)

199. D-carnitine transport via ABC system (periplasm)
   ATP [cytosol] + D-Carnitine [periplasm] + H2O [cytosol] -> ADP [cytosol] + D-Carnitine [cytosol] + H+ [cytosol] + Phosphate [cytosol]
   Genes: (k141_29_5 and k141_29_6) or (k141_29_5 and k141_29_6 and k141_29_7)

200. L-carnitine/D-carnitine antiporter (periplasm)
   D-Carnitine [cytosol] + L-Carnitine [periplasm] -> D-Carnitine [periplasm] + L-Carnitine [cytosol]

201. Chromate transport via ABC system (periplasm)
   ATP [cytosol] + Chromate [periplasm] + H2O [cytosol] -> ADP [cytosol] + Chromate [cytosol] + H+ [cytosol] + Phosphate [cytosol]
   Genes: k141_38_8

202. Chromate transport out via proton antiport (cytoplasm to periplasm)
   Chromate [cytosol] + H+ [periplasm] -> Chromate [periplasm] + H+ [cytosol]
   Genes: k141_115_10

203. L-cysteine export via ABC system (cytoplasm to periplasm), EC 3.6.3.21
   ATP [cytosol] + L-Cysteine [cytosol] + H2O [cytosol] -> ADP [cytosol] + L-Cysteine [periplasm] + H+ [cytosol] + Phosphate [cytosol]
   Genes: k141_127_14 or k141_98_28 or (k141_127_14 and k141_16_23) or (k141_16_23 and k141_4_21) or (k141_16_23 and k141_98_28)

204. L-cysteine uptake via ABC system (periplasm), EC 3.6.3.21
   ATP [cytosol] + L-Cysteine [periplasm] + H2O [cytosol] -> ADP [cytosol] + L-Cysteine [cytosol] + H+ [cytosol] + Phosphate [cytosol]
   Genes: k141_98_7

205. D-arabinose transport via ABC system (periplasm)
   D Arabinose [periplasm] + ATP [cytosol] + H2O [cytosol] -> ADP [cytosol] + D Arabinose [cytosol] + H+ [cytosol] + Phosphate [cytosol]
   Genes: k141_36_182

206. D-arabinose transport via proton antiport (periplasm)
   D Arabinose [cytosol] + H+ [periplasm] -> D Arabinose [periplasm] + H+ [cytosol]
   Genes: k141_94_28

207. D-arabinose transport via proton symport (periplasm)
   D Arabinose [periplasm] + H+ [periplasm] -> D Arabinose [cytosol] + H+ [cytosol]
   Genes: k141_96_94

208. Glycine betaine transport via ABC system (periplasm)
   ATP [cytosol] + Glycine betaine [periplasm] + H2O [cytosol] -> ADP [cytosol] + Glycine betaine [cytosol] + H+ [cytosol] + Phosphate [cytosol]
   Genes: k141_29_5 or (k141_29_5 and k141_29_6) or (k141_29_5 and k141_29_6 and k141_29_7)

209. Glycine betaine transport via proton antiport (periplasm)
   Glycine betaine [cytosol] + H+ [periplasm] -> Glycine betaine [periplasm] + H+ [cytosol]

210. Glycine transport in via sodium symport (periplasm)
   Glycine [periplasm] + Sodium [periplasm] -> Glycine [cytosol] + Sodium [cytosol]
   Genes: k141_22_39

211. Glycine transport via facillitated diffusion
   Glycine [cytosol] <-> Glycine [periplasm]
   Genes: k141_57_166

212. Glutathione export via ABC system (cytoplasm to periplasm)
   ATP [cytosol] + Reduced glutathione [cytosol] + H2O [cytosol] -> ADP [cytosol] + Reduced glutathione [periplasm] + H+ [cytosol] + Phosphate [cytosol]
   Genes: k141_127_14 or k141_98_28 or (k141_127_14 and k141_16_23) or (k141_16_23 and k141_4_21) or (k141_16_23 and k141_98_28)

213. Reduced glutathione via ABC system (periplasm)
   ATP [cytosol] + Reduced glutathione [periplasm] + H2O [cytosol] -> ADP [cytosol] + Reduced glutathione [cytosol] + H+ [cytosol] + Phosphate [cytosol]
   Genes: k141_85_2

214. L-lysine transport via ABC system (periplasm), EC 3.6.3.21
   ATP [cytosol] + H2O [cytosol] + L-Lysine [periplasm] -> ADP [cytosol] + H+ [cytosol] + L-Lysine [cytosol] + Phosphate [cytosol]
   Genes: k141_38_8 or k141_98_7

215. L-lysine transport out via proton antiport (cytoplasm to periplasm)
   H+ [periplasm] + L-Lysine [cytosol] -> H+ [cytosol] + L-Lysine [periplasm]
   Genes: k141_99_85

216. Melibiose transport in via symport (periplasm)
   H+ [periplasm] + Melibiose [periplasm] -> H+ [cytosol] + Melibiose [cytosol]

217. Melibiose transport in via antiport (periplasm)
   H+ [periplasm] + Melibiose [cytosol] -> H+ [cytosol] + Melibiose [periplasm]
   Genes: k141_94_28

218. Manganese transport in via permease (no H+)
   Manganese [cytosol] -> Manganese [periplasm]
   Genes: k141_1_17

219. Manganese (Mn+2) transport in via proton symport (periplasm)
   H+ [periplasm] + Manganese [periplasm] -> H+ [cytosol] + Manganese [cytosol]
   Genes: k141_18_14 or k141_70_59

220. Protoheme transport via ABC system  periplasm to cytosol
   ATP [cytosol] + H2O [cytosol] + Protoheme [periplasm] -> ADP [cytosol] + H+ [cytosol] + Protoheme [cytosol] + Phosphate [cytosol]
   Genes: k141_124_264 and k141_67_86

221. Protoheme transport via ABC system (periplasm), EC 3.6.3.41
   ATP [cytosol] + H2O [cytosol] + Protoheme [cytosol] -> ADP [cytosol] + H+ [cytosol] + Protoheme [periplasm] + Phosphate [cytosol]
   Genes: k141_85_2

222. Spermidine transport via ABC system (periplasm), EC 3.6.3.31
   ATP [cytosol] + H2O [cytosol] + Spermidine [periplasm] -> ADP [cytosol] + H+ [cytosol] + Phosphate [cytosol] + Spermidine [cytosol]
   Genes: k141_4_6 or (k141_4_4 and k141_4_6) or (k141_4_5 and k141_4_6) or (k141_4_4 and k141_4_5 and k141_4_6)

223. Spermidine transport out via proton antiport (periplasm)
   H+ [periplasm] + Spermidine [cytosol] -> H+ [cytosol] + Spermidine [periplasm]

Subsystem: Transport, Inner Membrane